Path2Models BMID000000141078: Lipoic acid metabolism
Organism: Sanguibacter keddieii (strain ATCC 51767 / DSM 10542 / NCFB 3025 / ST-74)
6 reactions and 4 genes.
The model assigns no subsystems; reactions are grouped by the KEGG pathway of their KEGG reaction, so a group may be only a fragment of its pathway. Arrows are two-way because the pipeline did not curate directions.

reaction | equation | compartment | EC | gene rule | PMID
MNXR60509_i: R07771 | AMP + a [lipoyl-carrier protein] N6-lipoyl-L-lysine <=> lipoyl-AMP(1-) + apoprotein | intracellular | 2.7.7.63 | Sked_10810 | -
MNXR8719_i: ATP:lipoate adenylyltransferase | H(+) + lipoate + ATP <=> diphosphate(3-) + lipoyl-AMP(1-) | intracellular | 2.7.7.63 | Sked_10810 or MetaCyc_GHD3_1078_MONOMER | -
MNXR60508_i: lipoyl-[acp]:protein N6-lipoyltransferase | holo-[acyl-carrier protein] + a [lipoyl-carrier protein] N6-lipoyl-L-lysine <=> Lipoyl-[acp] + apoprotein | intracellular | 2.3.1.181 | Sked_15410 | -
MNXR60507_i: octanoyl-[acp]:sulfur sulfurtransferase | 2 5'-deoxyadenosine + 2 L-methionine zwitterion + Lipoyl-[acp] <=> 2 S-adenosyl-L-methionine + 2 a sulfur acceptor + octanoyl-[acyl-carrier protein] | intracellular | 2.8.1.8 | Sked_15400 | -
MNXR60506_i: protein N6-(octanoyl)lysine:sulfur sulfurtransferase | 2 5'-deoxyadenosine + 2 L-methionine zwitterion + a [lipoyl-carrier protein] N6-lipoyl-L-lysine <=> 2 S-adenosyl-L-methionine + Protein N6-(octanoyl)lysine + 2 a sulfur acceptor | intracellular | 2.8.1.8 | Sked_15400 | -
MNXR48828_i: octanoyl-[acp]:protein N6-octanoyltransferase | apoprotein + octanoyl-[acyl-carrier protein] <=> Protein N6-(octanoyl)lysine + holo-[acyl-carrier protein] | intracellular | 2.3.1.181 | Sked_15410 | -

Genes: Sked_15400, Sked_15410, Sked_10810, MetaCyc_GHD3_1078_MONOMER